AGORA 1.03 Weissella cibaria KACC 11862: Glutamate metabolism
Organism: Weissella cibaria KACC 11862
3 reactions and 3 genes.

1. D-alanine transaminase, EC 2.6.1.21
   2-Oxoglutarate + D-alanine ⇌ D-Glutamate + pyruvate  (cytosol)
   Genes: g.28337.CDS.39

2. glutamate racemase, EC 5.1.1.3
   D-Glutamate ⇌ L-glutamate(1-)  (cytosol)
   Genes: 911104.3.peg.1591

3. Glutamine Synthetase, EC 6.3.1.2
   ATP + L-glutamate(1-) + Ammonium → ADP + L-glutamine + H+ + phosphate  (cytosol)
   Genes: 911104.3.peg.998